SRR22360839_bin.14 (ParkinsonLab/Chicken_microbiome): 8-amino-7-oxononanoate biosynthesis I
Organism: an organism or community that the file does not name
31 reactions and 2 genes.

reaction | equation | compartment | EC | gene rule | PMID
rxn05329_c0: (3R)-3-Hydroxybutanoyl-[acyl-carrier-protein] hydro-lyase | (R)-3-Hydroxybutanoyl-[acyl-carrier protein] → H2O + But-2-enoyl-[acyl-carrier protein] | cytosol | 4.2.1.59, 4.2.1.58, 4.2.1.60, 4.2.1.61 | k141_98823_1152_736 | -
rxn07981_c0: 3-hydroxyacyl-[acyl-carrier-protein] dehydratase (n-C4:0) | (R)-3-Hydroxyacyl-[acyl-carrier protein] ⇌ H2O + But-2-enoyl-[acyl-carrier protein] | cytosol | 4.2.1.59, 4.2.1.58, 4.2.1.60, 4.2.1.61 | k141_98823_1152_736 | -
rxn05330_c0: (3R)-3-Hydroxybutanoyl-[acyl-carrier-protein] hydro-lyase | D-3-Hydroxyhexanoyl-[acp] ⇌ H2O + (2E)-Hexenoyl-[acp] | cytosol | 4.2.1.59, 4.2.1.58, 4.2.1.60, 4.2.1.61 | k141_98823_1152_736 | -
rxn05332_c0: (3R)-3-Hydroxypalmitoyl-[acyl-carrier-protein] hydro-lyase | R-3-hydroxypalmitoyl-acyl-carrierprotein- ⇌ H2O + (2E)-Hexadecenoyl-[acp] | cytosol | 4.2.1.59, 4.2.1.58, 4.2.1.60, 4.2.1.61 | k141_98823_1152_736 | -
rxn05333_c0: (3R)-3-Hydroxybutanoyl-[acyl-carrier-protein] hydro-lyase | (R)-3-Hydroxydecanoyl-[acyl-carrier protein] ⇌ H2O + (2E)-Decenoyl-[acp] | cytosol | 4.2.1.59, 4.2.1.58, 4.2.1.60, 4.2.1.61 | k141_98823_1152_736 | -
rxn05334_c0: (3R)-3-Hydroxybutanoyl-[acyl-carrier-protein] hydro-lyase | (R)-3-Hydroxyoctanoyl-[acyl-carrier protein] → H2O + (2E)-Octenoyl-[acp] | cytosol | 4.2.1.59, 4.2.1.58, 4.2.1.60, 4.2.1.61 | k141_98823_1152_736 | -
rxn05335_c0: (3R)-3-Hydroxypalmitoyl-[acyl-carrier-protein] hydro-lyase | HMA ⇌ H2O + (2E)-Tetradecenoyl-[acp] | cytosol | 4.2.1.59, 4.2.1.58, 4.2.1.60, 4.2.1.61 | k141_98823_1152_736 | -
rxn05343_c0: Octanoyl-[acyl-carrier protein]:malonyl-[acyl-carrier-protein] C-acyltransferase (decarboxylating) | H+ + Octanoyl-ACP + Malonyl-acyl-carrierprotein- → CO2 + 3-oxodecanoyl-acp + ACP | cytosol | 2.3.1.179, 2.3.1.41 | k141_98823_2917_1778 | -
rxn05344_c0: Tetradecanoyl-[acyl-carrier protein]:malonyl-[acyl-carrier-protein] C-acyltransferase (decarboxylating) | H+ + Malonyl-acyl-carrierprotein- + Myristoyl-ACP → CO2 + ACP + 3-oxohexadecanoyl-acp | cytosol | 2.3.1.179, 2.3.1.41 | k141_98823_2917_1778 | -
rxn05345_c0: dodecanoyl-[acyl-carrier-protein]:malonyl-[acyl-carrier-protein] C-acyltransferase (decarboxylating) | H+ + Malonyl-acyl-carrierprotein- + Dodecanoyl-ACP → CO2 + ACP + 3-oxotetradecanoyl-acp | cytosol | 2.3.1.179, 2.3.1.41 | k141_98823_2917_1778 | -
rxn05346_c0: butyryl-[acyl-carrier protein]:malonyl-[acyl-carrier-protein] C-acyltransferase (decarboxylating) | H+ + Malonyl-acyl-carrierprotein- + Butyryl-ACP → CO2 + ACP + 3-Oxohexanoyl-[acp] | cytosol | 2.3.1.179, 2.3.1.41 | k141_98823_2917_1778 | -
rxn05348_c0: Decanoyl-[acyl-carrier protein]:malonyl-[acyl-carrier-protein] C-acyltransferase (decarboxylating) | H+ + Malonyl-acyl-carrierprotein- + Decanoyl-ACP → CO2 + ACP + 3-oxododecanoyl-acp | cytosol | 2.3.1.179, 2.3.1.41 | k141_98823_2917_1778 | -
rxn05350_c0: hexanoyl-[acyl-carrier protein]:malonyl-[acyl-carrier-protein] C-acyltransferase (decarboxylating) | H+ + Malonyl-acyl-carrierprotein- + Hexanoyl-ACP → CO2 + ACP + 3-oxooctanoyl-acp | cytosol | 2.3.1.179, 2.3.1.41 | k141_98823_2917_1778 | -
rxn06698_c0: (3R)-3-Hydroxypalmitoyl-[acyl-carrier protein] hydro-lyase | R-3-hydroxypalmitoyl-acyl-carrierprotein- ⇌ H2O + 2-Hexadecenoyl-[acyl-carrier protein] | cytosol | 4.2.1.59, 4.2.1.58, 4.2.1.60, 4.2.1.61 | k141_98823_1152_736 | -
rxn07976_c0: 3-hydroxyacyl-[acyl-carrier-protein] dehydratase (n-C12:1) | (R)-3-hydroxy-cis-dodec-5-enoyl-[acyl-carrier protein] → H2O + trans-3-cis-5-dodecenoyl-[acyl-carrier protein] | cytosol | 4.2.1.59, 4.2.1.58, 4.2.1.60, 4.2.1.61 | k141_98823_1152_736 | -
rxn07977_c0: 3-hydroxyacyl-[acyl-carrier-protein] dehydratase (n-C14:1) | (R)-3-hydroxy-cis-myristol-7-eoyl-[acyl-carrier protein] → H2O + trans-3-cis-7-myristoleoyl-[acyl-carrier protein] | cytosol | 4.2.1.59, 4.2.1.58, 4.2.1.60, 4.2.1.61 | k141_98823_1152_736 | -
rxn07978_c0: 3-hydroxyacyl-[acyl-carrier-protein] dehydratase (n-C16:1) | (R)-3-hydroxy-cis-palm-9-eoyl-[acyl-carrier protein] → H2O + trans-3-cis-9-palmitoleoyl-[acyl-carrier protein] | cytosol | 4.2.1.59, 4.2.1.58, 4.2.1.60, 4.2.1.61 | k141_98823_1152_736 | -
rxn07979_c0: 3-hydroxyacyl-[acyl-carrier-protein] dehydratase (n-C18:0) | R-3-Hydroxyoctadecanoyl-acyl-carrierprotein- → H2O + trans-octadec-2-enoyl-[acyl-carrier protein] | cytosol | 4.2.1.59, 4.2.1.58, 4.2.1.60, 4.2.1.61 | k141_98823_1152_736 | -
rxn07980_c0: 3-hydroxyacyl-[acyl-carrier-protein] dehydratase (n-C18:1) | (R)-3-hydroxy-cis-vacc-11-enoyl-[acyl-carrier protein] → H2O + trans-3-cis-11-vacceoyl-[acyl-carrier protein] | cytosol | 4.2.1.59, 4.2.1.58, 4.2.1.60, 4.2.1.61 | k141_98823_1152_736 | -
rxn07997_c0: 3-oxoacyl-[acyl-carrier-protein] synthase (n-C12:1) | H+ + Malonyl-acyl-carrierprotein- + cis-dec-3-enoyl-[acyl-carrier protein] → CO2 + ACP + 3-oxo-cis-dodec-5-enoyl-[acyl-carrier protein] | cytosol | 2.3.1.179, 2.3.1.41 | k141_98823_2917_1778 | -
rxn07998_c0: 3-oxoacyl-[acyl-carrier-protein] synthase (n-C14:1) | H+ + Malonyl-acyl-carrierprotein- + cis-dodec-5-enoyl-[acyl-carrier protein] → CO2 + ACP + 3-oxo-cis-myristol-7-eoyl-[acyl-carrier protein] | cytosol | 2.3.1.179, 2.3.1.41 | k141_98823_2917_1778 | -
rxn08000_c0: 3-oxoacyl-[acyl-carrier-protein] synthase (n-C16:1) | H+ + Malonyl-acyl-carrierprotein- + Tetradecenoyl-ACP → CO2 + ACP + 3-oxo-cis-palm-9-eoyl-[acyl-carrier protein] | cytosol | 2.3.1.179, 2.3.1.41 | k141_98823_2917_1778 | -
rxn08001_c0: 3-oxoacyl-[acyl-carrier-protein] synthase (n-C18:0) | H+ + Malonyl-acyl-carrierprotein- + Palmitoyl-ACP → CO2 + ACP + 3-Oxooctadecanoyl-[acyl-carrier protein] | cytosol | 2.3.1.179, 2.3.1.41 | k141_98823_2917_1778 | -
rxn08002_c0: 3-oxoacyl-[acyl-carrier-protein] synthase (n-C18:1) | H+ + Malonyl-acyl-carrierprotein- + Hexadecenoyl-ACP → CO2 + ACP + 3-oxo-cis-vacc-11-enoyl-[acyl-carrier protein] | cytosol | 2.3.1.179, 2.3.1.41 | k141_98823_2917_1778 | -
rxn13667_c0: b-ketoacyl synthetase (Iso-C14:0) | 12 H+ + 8 NADPH + 4 Malonyl-acyl-carrierprotein- + Iso-C6:0 ACP → 4 H2O + 8 NADP + 4 CO2 + 4 ACP + Iso-C14:0 ACP | cytosol | 2.3.1.179, 2.3.1.41 | k141_98823_2917_1778 | -
rxn13668_c0: b-ketoacyl synthetase (Iso-C15:0) | 12 H+ + 8 NADPH + 4 Malonyl-acyl-carrierprotein- + Iso-C7:0 ACP → 4 H2O + 8 NADP + 4 CO2 + 4 ACP + iso-C15:0 ACP | cytosol | 2.3.1.179, 2.3.1.41 | k141_98823_2917_1778 | -
rxn13669_c0: b-ketoacyl synthetase (C15:0) | 15 H+ + 10 NADPH + 5 Malonyl-acyl-carrierprotein- + Fatty Acid (n-C5:0 ACP) → 5 H2O + 10 NADP + 5 CO2 + 5 ACP + pentadecanoyl-ACP (n-C15:0ACP) | cytosol | 2.3.1.179, 2.3.1.41 | k141_98823_2917_1778 | -
rxn13671_c0: b-ketoacyl synthetase (Iso-C16:0) | 15 H+ + 10 NADPH + 5 Malonyl-acyl-carrierprotein- + Iso-C6:0 ACP → 5 H2O + 10 NADP + 5 CO2 + 5 ACP + Iso-C16:0 ACP | cytosol | 2.3.1.179, 2.3.1.41 | k141_98823_2917_1778 | -
rxn13673_c0: b-ketoacyl synthetase (C17:0) | 18 H+ + 12 NADPH + 6 Malonyl-acyl-carrierprotein- + Fatty Acid (n-C5:0 ACP) → 6 H2O + 12 NADP + 6 CO2 + 6 ACP + heptadecanoyl-ACP (n-C17:0ACP) | cytosol | 2.3.1.179, 2.3.1.41 | k141_98823_2917_1778 | -
rxn27984_c0: MALONYL-ACPDECARBOX-RXN | H+ + Malonyl-acyl-carrierprotein- → CO2 + Acetyl-ACP | cytosol | 2.3.1.179, 2.3.1.41 | k141_98823_2917_1778 | -
rxn05347_c0: Acyl-[acyl-carrier-protein]:malonyl-[acyl-carrier-protein] C-acyltransferase (decarboxylating) | H+ + Malonyl-acyl-carrierprotein- + Acetyl-ACP → CO2 + ACP + Acetoacetyl-ACP | cytosol | 2.3.1.179, 2.3.1.41 | k141_98823_2917_1778 | -